Pentose phosphate pathway in Streptococcus mutans TCI 278
Subsystem of AGORA2 Streptococcus mutans TCI 278, a genome-scale metabolic model of Streptococcus mutans TCI 278, version 2.01. It holds 14 reactions and 19 genes.

1. ATP:Sedoheptulose 1-Phosphotransferase, EC 2.7.1.3
   Sedoheptulose + ATP <=> Sedoheptulose 1-phosphate + ADP + proton  (cytosol)
   Genes: KC5_RS0104970
   KEGG R03819

2. Phosphopentomutase, EC 5.4.2.-, 5.4.2.2, 5.4.2.7
   alpha-D-Ribose 1-phosphate <=> alpha-D-Ribose 5-phosphate  (cytosol)
   Genes: WP_019320713.1 or KC5_RS0105445
   MetaNetX MNXR103115

3. Phosphoribosylpyrophosphate Synthetase, EC 2.7.6.1
   ATP + alpha-D-Ribose 5-phosphate <=> AMP + proton + 5-Phospho-alpha-D-ribose 1-diphosphate  (cytosol)
   Genes: KC5_RS0100140 or KC5_RS0104605
   MetaNetX MNXR103215

4. Ribose-5-Phosphate Isomerase, EC 5.3.1.6
   alpha-D-Ribose 5-phosphate <=> D-ribulose 5-phosphate(2-)  (cytosol)
   Genes: WP_019320714.1 or KC5_RS0105450
   MetaNetX MNXR104084

5. Ribulose 5-Phosphate 3-Epimerase, EC 5.1.3.1
   D-ribulose 5-phosphate(2-) <=> D-xylulose 5-phosphate(2-)  (cytosol)
   Genes: (WP_002270334.1 or KC5_RS0101480) or (WP_002267185.1 or KC5_RS0106375)
   KEGG R01529; MetaNetX MNXR104083

6. Transketolase, EC 2.2.1.1
   alpha-D-Ribose 5-phosphate + D-xylulose 5-phosphate(2-) <=> Glyceraldehyde 3-phosphate + Sedoheptulose 7-phosphate  (cytosol)
   Genes: WP_002274399.1 or KC5_RS0101185
   MetaNetX MNXR104868

7. 2-Deoxy-D-ribose-5-phosphate acetaldehyde-lyase, EC 4.1.2.4
   2-deoxy-D-ribose 5-phosphate(2-) <=> Acetaldehyde + Glyceraldehyde 3-phosphate  (cytosol)
   Genes: KC5_RS0104955
   MetaNetX MNXR50871

8. Transaldolase, EC 2.2.1.2
   Glyceraldehyde 3-phosphate + Sedoheptulose 7-phosphate <=> D-Erythrose 4-phosphate + D-Fructose 6-phosphate  (cytosol)
   Genes: KC5_RS0102120 or (WP_002267740.1 or I6L88_RS07820)
   KEGG R01827; MetaNetX MNXR104715

9. Sedoheptulose 1,7-bisphosphate D-glyceraldehyde-3-phosphate-lyase, EC 4.1.2.13
   Sedoheptulose 1,7-bisphosphate <=> Dihydroxyacetone phosphate + D-Erythrose 4-phosphate  (cytosol)
   Genes: KC5_RS0100445
   MetaNetX MNXR2186

10. Transketolase, EC 2.2.1.1
   D-Erythrose 4-phosphate + D-xylulose 5-phosphate(2-) <=> D-Fructose 6-phosphate + Glyceraldehyde 3-phosphate  (cytosol)
   Genes: WP_002274399.1 or KC5_RS0101185
   KEGG R01830; MetaNetX MNXR104869

11. ATPSedoheptulose 7-phosphate 1-phosphotransferase, EC 2.7.1.11
   ATP + Sedoheptulose 7-phosphate => ADP + proton + Sedoheptulose 1,7-bisphosphate  (cytosol)
   Genes: KC5_RS0105260
   MetaNetX MNXR4174

12. Xylitol Dehydrogenase (D-Xyulose-Forming), EC 1.1.1.9
   Nicotinamide adenine dinucleotide + xylitol <=> proton + Nicotinamide adenine dinucleotide - reduced + D-xylulose  (cytosol)
   MetaNetX MNXR84426

13. Xylulokinase, EC 2.7.1.17
   ATP + D-xylulose => ADP + proton + D-xylulose 5-phosphate(2-)  (cytosol)
   KEGG R01639; MetaNetX MNXR105255

14. 2-Deoxy-D-Ribose 1-Phosphate 1, 5-Phosphomutase Ec:5.4.2.7
   2-Deoxy-D-ribose 1-phosphate <=> 2-deoxy-D-ribose 5-phosphate(2-)  (cytosol)
   Genes: WP_019320713.1 or KC5_RS0105445
   MetaNetX MNXR4396

Genes: KC5_RS0104955, KC5_RS0100445, KC5_RS0104970, KC5_RS0105260, WP_019320713.1, KC5_RS0105445, KC5_RS0100140, KC5_RS0104605, WP_002270334.1, KC5_RS0101480, WP_002267185.1, KC5_RS0106375, WP_019320714.1, KC5_RS0105450, KC5_RS0102120, WP_002267740.1, I6L88_RS07820, WP_002274399.1, KC5_RS0101185